blankName (saracardoso/Metabolic_Models): Transport reactions (part 1 of 22)
Organism: Homo sapiens
4034 reactions and 586 genes.

- glucosyl-(alpha-D-mannosyl)6-beta-D-mannosyl-diacetylchitobiosyl-L-asparagine (protein) [endoplasmic reticulum] => glucosyl-(alpha-D-mannosyl)6-beta-D-mannosyl-diacetylchitobiosyl-L-asparagine (protein) [Golgi apparatus]. MAR07294, no gene assigned. MetaNetX MNXR99837.
- (alpha-D-Glucosyl)3-(alpha-D-mannosyl)8-beta-D-mannosyl-diacetylchitobiosyl-L-asparagine (protein) [endoplasmic reticulum] => (alpha-D-Glucosyl)3-(alpha-D-mannosyl)8-beta-D-mannosyl-diacetylchitobiosyl-L-asparagine (protein) [Golgi apparatus]. MAR07295, no gene assigned. MetaNetX MNXR99853.
- (alpha-D-Glucosyl)2-(alpha-D-mannosyl)8-beta-D-mannosyl-diacetylchitobiosyl-L-asparagine (protein) [endoplasmic reticulum] => (alpha-D-Glucosyl)2-(alpha-D-mannosyl)8-beta-D-mannosyl-diacetylchitobiosyl-L-asparagine (protein) [Golgi apparatus]. MAR07296, no gene assigned. MetaNetX MNXR99851. Closed in the default model.
- (alpha-D-Glucosyl)-(alpha-D-mannosyl)8-beta-D-mannosyl-diacetylchitobiosyl-L-asparagine (protein) [endoplasmic reticulum] => (alpha-D-Glucosyl)-(alpha-D-mannosyl)8-beta-D-mannosyl-diacetylchitobiosyl-L-asparagine (protein) [Golgi apparatus]. MAR07297, no gene assigned. MetaNetX MNXR99840. Closed in the default model.
- glucosyl-(alpha-D-mannosyl)7-beta-D-mannosyl-diacetylchitobiosyl-L-asparagine, isoform B (protein) [endoplasmic reticulum] => glucosyl-(alpha-D-mannosyl)7-beta-D-mannosyl-diacetylchitobiosyl-L-asparagine, isoform B (protein) [Golgi apparatus]. MAR07298, no gene assigned. MetaNetX MNXR99838.
- glucosyl-(alpha-D-mannosyl)7-beta-D-mannosyl-diacetylchitobiosyl-L-asparagine, isoform C (protein) [endoplasmic reticulum] => glucosyl-(alpha-D-mannosyl)7-beta-D-mannosyl-diacetylchitobiosyl-L-asparagine, isoform C (protein) [Golgi apparatus]. MAR07299, no gene assigned. MetaNetX MNXR99839. Closed in the default model.
- (alpha-D-mannosyl)7-beta-D-mannosyl-diacetylchitobiosyl-L-asparagine, isoform B (protein) [endoplasmic reticulum] => (alpha-D-mannosyl)7-beta-D-mannosyl-diacetylchitobiosyl-L-asparagine, isoform B (protein) [Golgi apparatus]. MAR07300, no gene assigned. MetaNetX MNXR101323.
- (4Z,7Z,10Z,13Z,16Z,19Z)-docosahexaenoyl-CoA [cytosol] <=> (4Z,7Z,10Z,13Z,16Z,19Z)-docosahexaenoyl-CoA [peroxisome]. MAR02514, no gene assigned.
- (4Z,7Z,10Z,13Z,16Z)-docosapentaenoyl-CoA [cytosol] <=> (4Z,7Z,10Z,13Z,16Z)-docosapentaenoyl-CoA [peroxisome]. MAR02412, no gene assigned.
- acetyl-CoA [cytosol] => acetyl-CoA [peroxisome]. MAR03106, no gene assigned. Closed in the default model.
- phytanoyl-CoA [cytosol] <=> phytanoyl-CoA [peroxisome]. MAR03481, encoded by SCP2.
- 4(R),8-dimethyl-nonanoyl-CoA [cytosol] <=> 4(R),8-dimethyl-nonanoyl-CoA [peroxisome]. MAR03517, no gene assigned.
- 3alpha,7alpha,12alpha-trihydroxy-5beta-cholestanate [cytosol] => 3alpha,7alpha,12alpha-trihydroxy-5beta-cholestanate [endoplasmic reticulum]. MAR01619 (EC 6.2.1.7), encoded by SLC27A5 or SLC27A2. PMID 12543708. MetaNetX MNXR104803. Closed in the default model.
- 3alpha,7alpha,12alpha-trihydroxy-5beta-cholestanate [cytosol] <=> 3alpha,7alpha,12alpha-trihydroxy-5beta-cholestanate [mitochondria]. MAR01620 (EC 6.2.1.7), encoded by SLC27A5 or SLC27A2. PMID 12543708. KEGG R04507; MetaNetX MNXR105206, MNXR108935.
- 3alpha,7alpha,12alpha-trihydroxy-5beta-cholestanate [mitochondria] <=> 3alpha,7alpha,12alpha-trihydroxy-5beta-cholestanate [peroxisome]. Lipid, Flip-Flop Intracellular Transport (EC 2.3.1.21), no gene assigned. PMID 12840657. MetaNetX MNXR104803.
- 3alpha,7alpha,12alpha-trihydroxy-5beta-cholestanate [cytosol] + ATP [cytosol] + H2O [cytosol] => 3alpha,7alpha,12alpha-trihydroxy-5beta-cholestanate [peroxisome] + ADP [cytosol] + H+ [cytosol] + Pi [cytosol]. MAR01622, encoded by ABCD3. PMID 17173541. MetaNetX MNXR106326.
- 3alpha,7alpha,12alpha-trihydroxy-5beta-cholestanate [cytosol] => 3alpha,7alpha,12alpha-trihydroxy-5beta-cholestanate [peroxisome]. MAR01623, no gene assigned. Closed in the default model.
- 25(R)THCA-CoA [cytosol] <=> 25(R)THCA-CoA [peroxisome]. MAR01629 (EC 1.14.13.95), encoded by CYP8B1. PMID 12543708. MetaNetX MNXR125295.
- 25(R)THCA-CoA [cytosol] <=> 25(R)THCA-CoA [mitochondria]. MAR01630 (EC 1.14.13.95), encoded by CYP8B1. PMID 12543708. MetaNetX MNXR125295.
- 25(R)THCA-CoA [cytosol] => 25(R)THCA-CoA [endoplasmic reticulum]. MAR01631 (EC 1.14.13.95), encoded by CYP8B1. PMID 12543708. MetaNetX MNXR125295. Closed in the default model.
- 25(R)THCA-CoA [endoplasmic reticulum] + ATP [endoplasmic reticulum] + H2O [endoplasmic reticulum] => 25(R)THCA-CoA [peroxisome] + ADP [endoplasmic reticulum] + H+ [endoplasmic reticulum] + Pi [endoplasmic reticulum]. Postulated Transport Reaction, no gene assigned. PMID 12543708, 17034878. MetaNetX MNXR105424. Closed in the default model.
- cholate [peroxisome] => cholate [cytosol]. MAR01665 (EC 6.2.1.7), encoded by SLC27A5 or SLC27A2. PMID 12543708. MetaNetX MNXR125298.
- cholate [cytosol] => cholate [endoplasmic reticulum]. MAR01850, no gene assigned. PMID 15975683. MetaNetX MNXR105409. Closed in the default model.
- ATP [cytosol] + cholate [cytosol] + H2O [cytosol] => ADP [cytosol] + cholate [extracellular] + H+ [cytosol] + Pi [cytosol]. MAR08658, encoded by ABCB11 or ABCC3. Rhea 50049, 50048; MetaNetX MNXR96698. Closed in the default model.
- cholate [extracellular] + HCO3- [cytosol] => cholate [cytosol] + HCO3- [extracellular]. MAR08659, encoded by SLCO1A2 or SLCO1B3 or SLCO1B1. MetaNetX MNXR96695. Closed in the default model.
- GSH [cytosol] + HCO3- [cytosol] + taurolithocholate [extracellular] <=> GSH [extracellular] + HCO3- [extracellular] + taurolithocholate [cytosol]. MAR06061, encoded by SLCO1A2 and SLCO1B3. PMID 11076394, 11076396, 14579113. MetaNetX MNXR106041.
- glycolithocholate [extracellular] + GSH [cytosol] + HCO3- [cytosol] <=> glycolithocholate [cytosol] + GSH [extracellular] + HCO3- [extracellular]. MAR06062, encoded by SLCO1A2 and SLCO1B3. PMID 11076394, 11076396, 14579113. MetaNetX MNXR106042.
- GSH [cytosol] + HCO3- [cytosol] + ursodeoxycholate [extracellular] <=> GSH [extracellular] + HCO3- [extracellular] + ursodeoxycholate [cytosol]. MAR06063, encoded by SLCO1A2 and SLCO1B3. PMID 11076394, 11076396, 14579113. MetaNetX MNXR106043.
- GSH [cytosol] + HCO3- [cytosol] + tauroursodeoxycholate [extracellular] <=> GSH [extracellular] + HCO3- [extracellular] + tauroursodeoxycholate [cytosol]. MAR06064, encoded by SLCO1A2 and SLCO1B3. PMID 11076394, 11076396, 14579113. MetaNetX MNXR106044.
- glycoursodeoxycholate [extracellular] + GSH [cytosol] + HCO3- [cytosol] <=> glycoursodeoxycholate [cytosol] + GSH [extracellular] + HCO3- [extracellular]. MAR06065, encoded by SLCO1A2 and SLCO1B3. PMID 11076394, 11076396, 14579113. MetaNetX MNXR106045.
- bilirubin [extracellular] + GSH [cytosol] + HCO3- [cytosol] <=> bilirubin [cytosol] + GSH [extracellular] + HCO3- [extracellular]. MAR06095, encoded by SLCO1A2 and SLCO1B3. PMID 11076394, 11076396, 14579113. MetaNetX MNXR106090.
- bilirubin [cytosol] <=> bilirubin [endoplasmic reticulum]. MAR04765, no gene assigned. PMID 12883891, 12856180, 11023036, 1554704, 18021224, 4553030, 793184, 8725559, 8781017, 12739169. MetaNetX MNXR96262.
- bilirubin [cytosol] + Na+ [cytosol] => bilirubin [endoplasmic reticulum] + Na+ [endoplasmic reticulum]. MAR05004, encoded by CP. PMID 11023036, 1554704, 18021224, 4553030, 8725559. MetaNetX MNXR105407. Closed in the default model.
- GSH [cytosol] + HCO3- [cytosol] + serotonin [extracellular] <=> GSH [extracellular] + HCO3- [extracellular] + serotonin [cytosol]. MAR06215, encoded by SLCO1A2 and SLCO1B3. PMID 14579113. MetaNetX MNXR106207.
- 20-hydroxy-arachidonate [cytosol] + GSH [extracellular] + HCO3- [extracellular] => 20-hydroxy-arachidonate [extracellular] + GSH [cytosol] + HCO3- [cytosol]. MAR06220, encoded by SLCO2A1. PMID 11076394, 11076396, 14579113. MetaNetX MNXR106212. Closed in the default model.
- ATP [cytosol] + GSH [cytosol] + H2O [cytosol] => ADP [cytosol] + GSH [mitochondria] + H+ [cytosol] + Pi [cytosol]. MAR08771, no gene assigned. Rhea 29792, 29791; MetaNetX MNXR100447. Closed in the default model.
- AKG [cytosol] + GSH [mitochondria] <=> AKG [mitochondria] + GSH [cytosol]. MAR06391, encoded by SLC25A11. PMID 15845418. MetaNetX MNXR106328.
- AKG [cytosol] + L-2-aminoadipate [mitochondria] <=> AKG [mitochondria] + L-2-aminoadipate [cytosol]. MAR08022, encoded by SLC25A21. MetaNetX MNXR94780.
- 2-oxoadipate [cytosol] + AKG [mitochondria] => 2-oxoadipate [mitochondria] + AKG [cytosol]. MAR04237, encoded by SLC25A21. PMID 14598172. MetaNetX MNXR94819. Closed in the default model.
- AKG [cytosol] + pyruvate [extracellular] => AKG [extracellular] + pyruvate [cytosol]. MAR06014, encoded by SLC16A8 or SLC16A6 or SLC16A7 or SLC16A3 or SLC16A1 or SLC16A4 or SLC16A5. PMID 12739169. MetaNetX MNXR105995. Closed in the default model.
- AKG [extracellular] + Na+ [extracellular] => AKG [cytosol] + Na+ [cytosol]. MAR04933, encoded by SLC25A19. PMID 11287335, 11327718. MetaNetX MNXR95660.
- acetate [extracellular] + AKG [cytosol] => acetate [cytosol] + AKG [extracellular]. MAR06022, encoded by SLC16A8 or SLC16A6 or SLC16A7 or SLC16A3 or SLC16A1 or SLC16A4 or SLC16A5. PMID 12739169. MetaNetX MNXR106003. Closed in the default model.
- acetate [cytosol] + acetoacetate [extracellular] => acetate [extracellular] + acetoacetate [cytosol]. MAR06001, encoded by SLC16A8 or SLC16A6 or SLC16A7 or SLC16A3 or SLC16A1 or SLC16A4 or SLC16A5. PMID 12739169. MetaNetX MNXR105982. Closed in the default model.
- acetate [extracellular] + Na+ [extracellular] => acetate [cytosol] + Na+ [cytosol]. MAR04934, no gene assigned. PMID 12107270, 12739169, 12829793, 17245649, 18375207, 8476015, 8557697, 9786900. MetaNetX MNXR95430. Closed in the default model.
- acetate [cytosol] + pyruvate [extracellular] => acetate [extracellular] + pyruvate [cytosol]. MAR06015, encoded by SLC16A8 or SLC16A6 or SLC16A7 or SLC16A3 or SLC16A1 or SLC16A4 or SLC16A5. PMID 12739169. MetaNetX MNXR105996. Closed in the default model.
- acetate [extracellular] + H+ [extracellular] => acetate [cytosol] + H+ [cytosol]. MAR04935, encoded by SLC16A8 or SLC16A6 or SLC16A7 or SLC16A3 or SLC16A1 or SLC16A4 or SLC16A5. PMID 12107270, 12739169, 12829793, 17173541, 17245649, 18305372, 18375207, 8476015, 8557697, 9651205, 9786900. MetaNetX MNXR95429. Closed in the default model.
- acetate [cytosol] + formate [extracellular] => acetate [extracellular] + formate [cytosol]. MAR06031, encoded by SLC16A8 or SLC16A6 or SLC16A7 or SLC16A3 or SLC16A1 or SLC16A4 or SLC16A5. PMID 12739169. MetaNetX MNXR106012. Closed in the default model.
- 2-hydroxybutyrate [cytosol] + acetate [extracellular] => 2-hydroxybutyrate [extracellular] + acetate [cytosol]. MAR06008, encoded by SLC16A8 or SLC16A6 or SLC16A7 or SLC16A3 or SLC16A1 or SLC16A4 or SLC16A5. PMID 12739169. MetaNetX MNXR105989. Closed in the default model.
- 2-hydroxybutyrate [cytosol] + propanoate [extracellular] <=> 2-hydroxybutyrate [extracellular] + propanoate [cytosol]. MAR06010, encoded by SLC16A8 or SLC16A6 or SLC16A7 or SLC16A3 or SLC16A1 or SLC16A4 or SLC16A5. PMID 12739169. MetaNetX MNXR105991.
- (R)-3-hydroxybutanoate [cytosol] + 2-hydroxybutyrate [extracellular] => (R)-3-hydroxybutanoate [extracellular] + 2-hydroxybutyrate [cytosol]. MAR06054, encoded by SLC16A8 or SLC16A6 or SLC16A7 or SLC16A3 or SLC16A1 or SLC16A4 or SLC16A5. PMID 12739169. MetaNetX MNXR106035. Closed in the default model.
- (R)-3-hydroxybutanoate [extracellular] + H+ [extracellular] => (R)-3-hydroxybutanoate [cytosol] + H+ [cytosol]. MAR05018, encoded by SLC16A8 or SLC16A6 or SLC16A7 or SLC16A3 or SLC16A1 or SLC16A4 or SLC16A5. PMID 12739169, 18305372. MetaNetX MNXR96249. Closed in the default model.
- (R)-3-hydroxybutanoate [cytosol] + pyruvate [extracellular] <=> (R)-3-hydroxybutanoate [extracellular] + pyruvate [cytosol]. MAR06021, encoded by SLC16A8 or SLC16A6 or SLC16A7 or SLC16A3 or SLC16A1 or SLC16A4 or SLC16A5. PMID 12739169. MetaNetX MNXR106002.
- (R)-3-hydroxybutanoate [cytosol] + acetoacetate [extracellular] <=> (R)-3-hydroxybutanoate [extracellular] + acetoacetate [cytosol]. MAR06047, encoded by SLC16A8 or SLC16A6 or SLC16A7 or SLC16A3 or SLC16A1 or SLC16A4 or SLC16A5. PMID 12739169. MetaNetX MNXR106028.
- acetoacetate [cytosol] + pyruvate [extracellular] => acetoacetate [extracellular] + pyruvate [cytosol]. MAR06000, encoded by SLC16A8 or SLC16A6 or SLC16A7 or SLC16A3 or SLC16A1 or SLC16A4 or SLC16A5. PMID 12739169. MetaNetX MNXR105475. Closed in the default model.
- acetoacetate [extracellular] + H+ [extracellular] => acetoacetate [cytosol] + H+ [cytosol]. MAR04976, encoded by SLC16A8 or SLC16A6 or SLC16A7 or SLC16A3 or SLC16A1 or SLC16A4 or SLC16A5. PMID 12107270, 12739169, 12829793, 17173541, 17245649, 18305372, 18375207, 8476015, 8557697, 9786900. MetaNetX MNXR95207. Closed in the default model.
- acetoacetate [cytosol] + formate [extracellular] => acetoacetate [extracellular] + formate [cytosol]. MAR06002, encoded by SLC16A8 or SLC16A6 or SLC16A7 or SLC16A3 or SLC16A1 or SLC16A4 or SLC16A5. PMID 12739169. MetaNetX MNXR105983. Closed in the default model.
- acetoacetate [extracellular] + L-lactate [cytosol] => acetoacetate [cytosol] + L-lactate [extracellular]. MAR06004, encoded by SLC16A8 or SLC16A6 or SLC16A7 or SLC16A3 or SLC16A1 or SLC16A4 or SLC16A5. PMID 12739169. MetaNetX MNXR105985. Closed in the default model.
- acetoacetate [cytosol] + propanoate [extracellular] => acetoacetate [extracellular] + propanoate [cytosol]. MAR06003, encoded by SLC16A8 or SLC16A6 or SLC16A7 or SLC16A3 or SLC16A1 or SLC16A4 or SLC16A5. PMID 12739169. MetaNetX MNXR105984. Closed in the default model.
- 2-hydroxybutyrate [cytosol] + acetoacetate [extracellular] => 2-hydroxybutyrate [extracellular] + acetoacetate [cytosol]. MAR06006, encoded by SLC16A8 or SLC16A6 or SLC16A7 or SLC16A3 or SLC16A1 or SLC16A4 or SLC16A5. PMID 12739169. MetaNetX MNXR105987. Closed in the default model.
- 2-hydroxybutyrate [extracellular] + H+ [extracellular] => 2-hydroxybutyrate [cytosol] + H+ [cytosol]. MAR08075, encoded by SLC16A7 or SLC16A3 or SLC16A1. MetaNetX MNXR94797.
- 2-hydroxybutyrate [cytosol] + pyruvate [extracellular] => 2-hydroxybutyrate [extracellular] + pyruvate [cytosol]. MAR06007, encoded by SLC16A8 or SLC16A6 or SLC16A7 or SLC16A3 or SLC16A1 or SLC16A4 or SLC16A5. PMID 12739169. MetaNetX MNXR105988. Closed in the default model.
- pyruvate [cytosol] + retinoate [extracellular] => pyruvate [extracellular] + retinoate [cytosol]. MAR06020, encoded by SLC16A8 or SLC16A6 or SLC16A7 or SLC16A3 or SLC16A1 or SLC16A4 or SLC16A5. PMID 12739169. MetaNetX MNXR106001. Closed in the default model.
- H+ [extracellular] + pyruvate [extracellular] => H+ [cytosol] + pyruvate [cytosol]. MAR04928, encoded by SLC16A8 or SLC16A6 or SLC16A7 or SLC16A3 or SLC16A1 or SLC16A4 or SLC16A5. PMID 12739169, 18305372. Rhea 64721, 64720; MetaNetX MNXR103385. Closed in the default model.
- H+ [cytosol] + pyruvate [cytosol] => H+ [mitochondria] + pyruvate [mitochondria]. MAR04926, encoded by MPC1 or MPC2 or MPC1L. PMID 12739169, 18305372. MetaNetX MNXR103385.
- acetoacetate [cytosol] + pyruvate [mitochondria] => acetoacetate [mitochondria] + pyruvate [cytosol]. MAR05426, no gene assigned. MetaNetX MNXR105475. Closed in the default model.
- H+ [cytosol] + pyruvate [cytosol] <=> H+ [peroxisome] + pyruvate [peroxisome]. MAR04930, encoded by SLC16A8 or SLC16A6 or SLC16A7 or SLC16A3 or SLC16A1 or SLC16A4 or SLC16A5. PMID 12739169, 18305372. Rhea 64723, 64720; MetaNetX MNXR103385.
- formate [cytosol] + pyruvate [extracellular] => formate [extracellular] + pyruvate [cytosol]. MAR06016, encoded by SLC16A8 or SLC16A6 or SLC16A7 or SLC16A3 or SLC16A1 or SLC16A4 or SLC16A5. PMID 12739169. MetaNetX MNXR105997. Closed in the default model.
- 2-hydroxybutyrate [cytosol] + formate [extracellular] => 2-hydroxybutyrate [extracellular] + formate [cytosol]. MAR06009, encoded by SLC16A8 or SLC16A6 or SLC16A7 or SLC16A3 or SLC16A1 or SLC16A4 or SLC16A5. PMID 12739169. MetaNetX MNXR105990. Closed in the default model.
- formate [cytosol] + propanoate [extracellular] => formate [extracellular] + propanoate [cytosol]. MAR06037, encoded by SLC16A8 or SLC16A6 or SLC16A7 or SLC16A3 or SLC16A1 or SLC16A4 or SLC16A5. PMID 12739169. MetaNetX MNXR106018. Closed in the default model.
- AKG [cytosol] + formate [extracellular] => AKG [extracellular] + formate [cytosol]. MAR06023, encoded by SLC16A8 or SLC16A6 or SLC16A7 or SLC16A3 or SLC16A1 or SLC16A4 or SLC16A5. PMID 12739169. MetaNetX MNXR106004. Closed in the default model.
- AKG [extracellular] + 3 Na+ [extracellular] => AKG [cytosol] + 3 Na+ [cytosol]. MAR05992, encoded by SLC13A3. PMID 12739168, 12915942. MetaNetX MNXR95662. Closed in the default model.
- AKG [cytosol] + propanoate [extracellular] => AKG [extracellular] + propanoate [cytosol]. MAR06024, encoded by SLC16A8 or SLC16A6 or SLC16A7 or SLC16A3 or SLC16A1 or SLC16A4 or SLC16A5. PMID 12739169. MetaNetX MNXR106005. Closed in the default model.
- (R)-3-hydroxybutanoate [cytosol] + AKG [extracellular] => (R)-3-hydroxybutanoate [extracellular] + AKG [cytosol]. MAR06029, encoded by SLC16A8 or SLC16A6 or SLC16A7 or SLC16A3 or SLC16A1 or SLC16A4 or SLC16A5. PMID 12739169. MetaNetX MNXR106010. Closed in the default model.
- acetoacetate [extracellular] + AKG [cytosol] => acetoacetate [cytosol] + AKG [extracellular]. MAR06025, encoded by SLC16A8 or SLC16A6 or SLC16A7 or SLC16A3 or SLC16A1 or SLC16A4 or SLC16A5. PMID 12739169. MetaNetX MNXR106006. Closed in the default model.
- acetoacetate [cytosol] + retinoate [extracellular] => acetoacetate [extracellular] + retinoate [cytosol]. MAR06005, encoded by SLC16A8 or SLC16A6 or SLC16A7 or SLC16A3 or SLC16A1 or SLC16A4 or SLC16A5. PMID 12739169. MetaNetX MNXR105986. Closed in the default model.
- acetate [cytosol] + retinoate [extracellular] <=> acetate [extracellular] + retinoate [cytosol]. MAR06035, encoded by SLC16A8 or SLC16A6 or SLC16A7 or SLC16A3 or SLC16A1 or SLC16A4 or SLC16A5. PMID 12739169. MetaNetX MNXR106016.
- acetate [extracellular] + L-lactate [cytosol] => acetate [cytosol] + L-lactate [extracellular]. MAR06033, encoded by SLC16A8 or SLC16A6 or SLC16A7 or SLC16A3 or SLC16A1 or SLC16A4 or SLC16A5. PMID 12739169. MetaNetX MNXR106014. Closed in the default model.
- acetate [cytosol] + propanoate [extracellular] => acetate [extracellular] + propanoate [cytosol]. MAR06032, encoded by SLC16A8 or SLC16A6 or SLC16A7 or SLC16A3 or SLC16A1 or SLC16A4 or SLC16A5. PMID 12739169. MetaNetX MNXR106013. Closed in the default model.
- (R)-3-hydroxybutanoate [cytosol] + acetate [extracellular] => (R)-3-hydroxybutanoate [extracellular] + acetate [cytosol]. MAR06036, encoded by SLC16A8 or SLC16A6 or SLC16A7 or SLC16A3 or SLC16A1 or SLC16A4 or SLC16A5. PMID 12739169. MetaNetX MNXR106017. Closed in the default model.
- acetate [cytosol] + butyrate [extracellular] => acetate [extracellular] + butyrate [cytosol]. MAR06034, encoded by SLC16A8 or SLC16A6 or SLC16A7 or SLC16A3 or SLC16A1 or SLC16A4 or SLC16A5. PMID 12739169. MetaNetX MNXR106015. Closed in the default model.
- butyrate [cytosol] + pyruvate [extracellular] => butyrate [extracellular] + pyruvate [cytosol]. MAR06019, encoded by SLC16A8 or SLC16A6 or SLC16A7 or SLC16A3 or SLC16A1 or SLC16A4 or SLC16A5. PMID 12739169. MetaNetX MNXR106000. Closed in the default model.
- butyrate [extracellular] => butyrate [cytosol]. MAR00155, encoded by SLC27A6 or FABP3 or SLC27A1 or CD36 or SLC27A3 or FABP2 or FABP1 or FABP7 or FABP5 or SLC27A4 or FABP6 or FABP4 or FABP12 or FABP9. Closed in the default model.
- butyrate [cytosol] + formate [extracellular] => butyrate [extracellular] + formate [cytosol]. MAR06039, encoded by SLC16A8 or SLC16A6 or SLC16A7 or SLC16A3 or SLC16A1 or SLC16A4 or SLC16A5. PMID 12739169. MetaNetX MNXR106020. Closed in the default model.
- 2-hydroxybutyrate [cytosol] + butyrate [extracellular] => 2-hydroxybutyrate [extracellular] + butyrate [cytosol]. MAR06012, encoded by SLC16A8 or SLC16A6 or SLC16A7 or SLC16A3 or SLC16A1 or SLC16A4 or SLC16A5. PMID 12739169. MetaNetX MNXR105993. Closed in the default model.
- butyrate [cytosol] + propanoate [extracellular] => butyrate [extracellular] + propanoate [cytosol]. MAR06043, encoded by SLC16A8 or SLC16A6 or SLC16A7 or SLC16A3 or SLC16A1 or SLC16A4 or SLC16A5. PMID 12739169. MetaNetX MNXR106024. Closed in the default model.
- AKG [cytosol] + butyrate [extracellular] => AKG [extracellular] + butyrate [cytosol]. MAR06027, encoded by SLC16A8 or SLC16A6 or SLC16A7 or SLC16A3 or SLC16A1 or SLC16A4 or SLC16A5. PMID 12739169. MetaNetX MNXR106008. Closed in the default model.
- 2-hydroxybutyrate [cytosol] + AKG [extracellular] => 2-hydroxybutyrate [extracellular] + AKG [cytosol]. MAR06030, encoded by SLC16A8 or SLC16A6 or SLC16A7 or SLC16A3 or SLC16A1 or SLC16A4 or SLC16A5. PMID 12739169. MetaNetX MNXR106011. Closed in the default model.
- AKG [cytosol] + L-lactate [extracellular] => AKG [extracellular] + L-lactate [cytosol]. MAR06026, encoded by SLC16A8 or SLC16A6 or SLC16A7 or SLC16A3 or SLC16A1 or SLC16A4 or SLC16A5. PMID 12739169. MetaNetX MNXR106007. Closed in the default model.
- 2-oxoadipate [cytosol] + AKG [extracellular] => AKG [cytosol] + 2-oxoadipate [extracellular]. Transport of 2-Oxoadipate by Alpha-Ketoglutarate Antiport (EC 3.1.1.4), no gene assigned. Closed in the default model.
- AKG [cytosol] + retinoate [extracellular] => AKG [extracellular] + retinoate [cytosol]. MAR06028, encoded by SLC16A8 or SLC16A6 or SLC16A7 or SLC16A3 or SLC16A1 or SLC16A4 or SLC16A5. PMID 12739169. MetaNetX MNXR106009. Closed in the default model.
- AKG [extracellular] + homovanillate [cytosol] <=> AKG [cytosol] + homovanillate [extracellular]. Transport of Homovanillate by Oat3, encoded by SLC22A8. PMID 11967025, 12679720, 21865262.
- AKG [cytosol] + dehydroepiandrosterone sulfate [extracellular] => AKG [extracellular] + dehydroepiandrosterone sulfate [cytosol]. MAR09623, encoded by SLC22A7 or SLC22A11. Closed in the default model.
- AKG [extracellular] + 3-Hydroxy-Glutarate [cytosol] <=> AKG [cytosol] + 3-Hydroxy-Glutarate [extracellular]. Transport of 3-Hydroxy-Glutarate, Extracellular, Antiport, encoded by SLC22A8.
- AKG [cytosol] + estrone 3-sulfate [extracellular] => AKG [extracellular] + estrone 3-sulfate [cytosol]. MAR09624, encoded by SLC22A7 or SLC22A11. Closed in the default model.
- AKG [extracellular] + 2-Hydroxy-Glutarate [cytosol] => AKG [cytosol] + 2-Hydroxy-Glutarate [extracellular]. Transport of 2-Hydroxy-Glutarate, Extracellular, Antiport, encoded by SLC22A8. Closed in the default model.
- AKG [cytosol] + succinate [mitochondria] => AKG [mitochondria] + succinate [cytosol]. MAR04851, encoded by SLC25A10. PMID 14598172, 17173541, 18406340, 10585886, 4424886, 4441366, 5099217, 8329439. MetaNetX MNXR105393. Closed in the default model.
- AKG [cytosol] + malate [mitochondria] <=> AKG [mitochondria] + malate [cytosol]. MAR04852, encoded by SLC25A11. PMID 14598172, 17173541, 18406340, 10585886, 4424886, 4441366, 5099217, 8329439. MetaNetX MNXR95659.
- AKG [mitochondria] + citrate [cytosol] + H+ [cytosol] => AKG [cytosol] + citrate [mitochondria] + H+ [mitochondria]. MAR06286, encoded by SLC25A1. PMID 14598172. MetaNetX MNXR106262.
- AKG [cytosol] + Pi [mitochondria] => AKG [mitochondria] + Pi [cytosol]. MAR06330, encoded by SLC25A10. PMID 14598172, 10585886, 4424886, 4441366, 5099217, 8329439. MetaNetX MNXR106292. Closed in the default model.
- AKG [mitochondria] + H+ [cytosol] + isocitrate [cytosol] => AKG [cytosol] + H+ [mitochondria] + isocitrate [mitochondria]. MAR06289, encoded by SLC25A1. PMID 14598172. MetaNetX MNXR106265.
- AKG [cytosol] + isocitrate [peroxisome] => AKG [peroxisome] + isocitrate [cytosol]. MAR00713, encoded by HIF1A. PMID 16919238, 14598172, 18406340, 8132483, 16919238, 17173541. MetaNetX MNXR95658.
- AKG [cytosol] <=> AKG [peroxisome]. MAR07797, no gene assigned. MetaNetX MNXR95663.
- citrate [cytosol] + isocitrate [mitochondria] <=> citrate [mitochondria] + isocitrate [cytosol]. MAR04972, encoded by SLC25A1. PMID 14598172. MetaNetX MNXR96755.
- citrate [mitochondria] + H+ [mitochondria] + malate [cytosol] => citrate [cytosol] + H+ [cytosol] + malate [mitochondria]. MAR04964, encoded by SLC25A1. PMID 14598172, 18406340, 8132483, 16919238, 17173541. MetaNetX MNXR96753.
- citrate [mitochondria] + PEP [cytosol] <=> citrate [cytosol] + PEP [mitochondria]. MAR04971, encoded by SLC25A1. PMID 14598172. MetaNetX MNXR96754.
- cis-aconitate [cytosol] + citrate [mitochondria] <=> cis-aconitate [mitochondria] + citrate [cytosol]. MAR06276, encoded by SLC25A1. PMID 14598172. MetaNetX MNXR106253.
- cis-aconitate [cytosol] + isocitrate [mitochondria] <=> cis-aconitate [mitochondria] + isocitrate [cytosol]. MAR06277, encoded by SLC25A1. PMID 14598172. MetaNetX MNXR106254.
- cis-aconitate [mitochondria] + PEP [cytosol] <=> cis-aconitate [cytosol] + PEP [mitochondria]. MAR06298, encoded by SLC25A1. PMID 14598172. MetaNetX MNXR106274.
- AKG [mitochondria] + cis-aconitate [cytosol] + H+ [cytosol] => AKG [cytosol] + cis-aconitate [mitochondria] + H+ [mitochondria]. MAR06293, encoded by SLC25A1. PMID 14598172. MetaNetX MNXR106269.
- AKG [cytosol] + isocitrate [mitochondria] <=> AKG [mitochondria] + isocitrate [cytosol]. Mitochondrial Carrier (Mc) Tcdb:2.A.29.7.2, encoded by SLC25A1. PMID 14598172, 16919238, 17173541, 18406340, 8132483. MetaNetX MNXR95658.
- AKG [cytosol] + citrate [mitochondria] <=> AKG [mitochondria] + citrate [cytosol]. Mitochondrial Carrier (Mc) Tcdb:2.A.29.7.2, encoded by SLC25A1. PMID 14598172, 16919238, 17173541, 18406340, 8132483. MetaNetX MNXR95654.
- AKG [cytosol] + cis-aconitate [mitochondria] <=> AKG [mitochondria] + cis-aconitate [cytosol]. Mitochondrial Carrier (Mc) Tcdb:2.A.29.7.2, encoded by SLC25A1. PMID 14598172, 16919238, 17173541, 18406340, 8132483. MetaNetX MNXR106258.
- cis-aconitate [cytosol] + H+ [cytosol] + succinate [mitochondria] => cis-aconitate [mitochondria] + H+ [mitochondria] + succinate [cytosol]. MAR06294, encoded by SLC25A1. PMID 14598172. MetaNetX MNXR106270.
- cis-aconitate [mitochondria] + succinate [cytosol] <=> cis-aconitate [cytosol] + succinate [mitochondria]. Mitochondrial Carrier (Mc) Tcdb:2.A.29.7.2, encoded by SLC25A1. PMID 14598172, 16919238, 17173541, 18406340, 8132483. MetaNetX MNXR106259.
- cis-aconitate [cytosol] + H+ [cytosol] + malate [mitochondria] => cis-aconitate [mitochondria] + H+ [mitochondria] + malate [cytosol]. MAR06295, encoded by SLC25A1. PMID 14598172. MetaNetX MNXR106271.
- cis-aconitate [mitochondria] + malate [cytosol] <=> cis-aconitate [cytosol] + malate [mitochondria]. Mitochondrial Carrier (Mc) Tcdb:2.A.29.7.2, encoded by SLC25A1. PMID 14598172, 16919238, 17173541, 18406340, 8132483. MetaNetX MNXR106260.
- cis-aconitate [cytosol] + H+ [cytosol] + oxalate [mitochondria] => cis-aconitate [mitochondria] + H+ [mitochondria] + oxalate [cytosol]. MAR06296, encoded by SLC25A1. PMID 14598172. MetaNetX MNXR106272.
- cis-aconitate [mitochondria] + oxalate [cytosol] <=> cis-aconitate [cytosol] + oxalate [mitochondria]. Mitochondrial Carrier (Mc) Tcdb:2.A.29.7.2, encoded by SLC25A1. PMID 14598172, 16919238, 17173541, 18406340, 8132483. MetaNetX MNXR106261.
- cis-aconitate [cytosol] + 3 Na+ [cytosol] => 3 Na+ [extracellular] + cis-aconitate [extracellular]. Transport of Cis-Aconitate, Extracellular, no gene assigned. Closed in the default model.
- citrate [cytosol] + H+ [cytosol] + oxalate [mitochondria] => citrate [mitochondria] + H+ [mitochondria] + oxalate [cytosol]. MAR06288, encoded by SLC25A1. PMID 14598172. MetaNetX MNXR106264.
- citrate [mitochondria] => citrate [cytosol]. MAR04957, no gene assigned. Closed in the default model.
- citrate [cytosol] + H+ [cytosol] + succinate [mitochondria] => citrate [mitochondria] + H+ [mitochondria] + succinate [cytosol]. MAR06287, encoded by SLC25A1. PMID 14598172. MetaNetX MNXR106263.
- citrate [cytosol] + malate [mitochondria] <=> citrate [mitochondria] + malate [cytosol]. Citrate Transport, Mitochondrial (EC 4.2.1.56), encoded by SLC25A1. PMID 14598172. MetaNetX MNXR96753.
- citrate [cytosol] + succinate [mitochondria] <=> citrate [mitochondria] + succinate [cytosol]. Mitochondrial Carrier (Mc) Tcdb:2.A.29.7.2, encoded by SLC25A1. PMID 14598172, 16919238, 17173541, 18406340, 8132483. Rhea 28838, 28835; MetaNetX MNXR96752.
- citrate [mitochondria] + oxalate [cytosol] <=> citrate [cytosol] + oxalate [mitochondria]. Mitochondrial Carrier (Mc) Tcdb:2.A.29.7.2, encoded by SLC25A1. PMID 14598172, 16919238, 17173541, 18406340, 8132483. MetaNetX MNXR106255.
- H+ [cytosol] + isocitrate [cytosol] + oxalate [mitochondria] => H+ [mitochondria] + isocitrate [mitochondria] + oxalate [cytosol]. MAR06292, encoded by SLC25A1. PMID 14598172. MetaNetX MNXR106268.
- isocitrate [mitochondria] + PEP [cytosol] <=> isocitrate [cytosol] + PEP [mitochondria]. MAR06297, encoded by SLC25A1. PMID 14598172. MetaNetX MNXR106273.
- H+ [cytosol] + isocitrate [cytosol] + succinate [mitochondria] => H+ [mitochondria] + isocitrate [mitochondria] + succinate [cytosol]. MAR06290, encoded by SLC25A1. PMID 14598172. MetaNetX MNXR106266.
- isocitrate [mitochondria] + malate [cytosol] <=> isocitrate [cytosol] + malate [mitochondria]. Mitochondrial Carrier (Mc) Tcdb:2.A.29.7.2, encoded by SLC25A1. PMID 14598172, 16919238, 17173541, 18406340, 8132483. MetaNetX MNXR101344.
- H+ [cytosol] + isocitrate [cytosol] + malate [mitochondria] => H+ [mitochondria] + isocitrate [mitochondria] + malate [cytosol]. MAR06291, encoded by SLC25A1. PMID 14598172. MetaNetX MNXR106267.
- isocitrate [mitochondria] + succinate [cytosol] <=> isocitrate [cytosol] + succinate [mitochondria]. Mitochondrial Carrier (Mc) Tcdb:2.A.29.7.2, encoded by SLC25A1. PMID 14598172, 16919238, 17173541, 18406340, 8132483. MetaNetX MNXR106256.
- isocitrate [cytosol] <=> isocitrate [peroxisome]. MAR06986, no gene assigned.
- isocitrate [mitochondria] + oxalate [cytosol] <=> isocitrate [cytosol] + oxalate [mitochondria]. Mitochondrial Carrier (Mc) Tcdb:2.A.29.7.2, encoded by SLC25A1. PMID 14598172, 16919238, 17173541, 18406340, 8132483. MetaNetX MNXR106257.
- isocitrate [extracellular] <=> isocitrate [cytosol]. Transport of Isocitrate, no gene assigned.
- fumarate [cytosol] + succinate [mitochondria] => fumarate [mitochondria] + succinate [cytosol]. MAR04854, encoded by SLC25A10. PMID 14598172, 17173541, 18406340, 10585886, 4424886, 4441366, 5099217, 8329439. Rhea 29326, 29323; MetaNetX MNXR104633. Closed in the default model.
- fumarate [cytosol] + malate [mitochondria] <=> fumarate [mitochondria] + malate [cytosol]. MAR04855, encoded by SLC25A11. PMID 14598172, 17173541, 18406340, 10585886, 4424886, 4441366, 5099217, 8329439. MetaNetX MNXR105394.
- malate [cytosol] + Pi [mitochondria] => malate [mitochondria] + Pi [cytosol]. MAR04865, encoded by SLC25A10. PMID 14598172, 10585886, 4424886, 4441366, 5099217, 8329439. MetaNetX MNXR101374. Closed in the default model.
- malate [mitochondria] + OAA [cytosol] => malate [cytosol] + OAA [mitochondria]. MAR03949, no gene assigned. MetaNetX MNXR101346. Closed in the default model.
- malate [cytosol] + sulfate [mitochondria] => malate [mitochondria] + sulfate [cytosol]. MAR04867, encoded by SLC25A10. PMID 14598172, 10585886, 4424886, 4441366, 5099217, 8329439. MetaNetX MNXR101349. Closed in the default model.
- 2 ATP [cytosol] + 2 H2O [cytosol] + sulfate [cytosol] => 2 ADP [cytosol] + 2 H+ [cytosol] + 2 Pi [cytosol] + sulfate [extracellular]. MAR01913, no gene assigned. PMID 15297262. MetaNetX MNXR105437. Closed in the default model.
- HCO3- [cytosol] + sulfate [extracellular] => HCO3- [extracellular] + sulfate [cytosol]. MAR01914, encoded by SLC26A3 or SLC26A8 or SLC26A1 or SLC26A7 or SLC26A2 or SLC26A9 or SLC26A11. PMID 12759755. Closed in the default model.
- HCO3- [cytosol] + S-glutathionyl-2-4-dinitrobenzene [cytosol] + sulfoglycolithocholate [extracellular] <=> HCO3- [extracellular] + S-glutathionyl-2-4-dinitrobenzene [extracellular] + sulfoglycolithocholate [cytosol]. MAR06087, encoded by SLCO1A2 and SLCO1B3. PMID 11076394, 11076396, 14579113. MetaNetX MNXR106082.
- glutathionyl-leukotriene C4 [cytosol] + HCO3- [cytosol] + sulfochenodeoxycholate [extracellular] <=> glutathionyl-leukotriene C4 [extracellular] + HCO3- [extracellular] + sulfochenodeoxycholate [cytosol]. MAR06092, encoded by SLCO1A2 and SLCO1B3. PMID 11076394, 11076396, 14579113. MetaNetX MNXR106087.
- 20-hydroxy-arachidonate [cytosol] + glutathionyl-leukotriene C4 [extracellular] + HCO3- [extracellular] => 20-hydroxy-arachidonate [extracellular] + glutathionyl-leukotriene C4 [cytosol] + HCO3- [cytosol]. MAR06142, encoded by SLCO1B1. PMID 14579113, 11076396. MetaNetX MNXR106133. Closed in the default model.
- glutathionyl-leukotriene C4 [cytosol] + HCO3- [cytosol] + noradrenaline [extracellular] => glutathionyl-leukotriene C4 [extracellular] + HCO3- [extracellular] + noradrenaline [cytosol]. MAR01898, encoded by SLC7A9 or SLCO1A2 or SLCO1B3. PMID 14579113. MetaNetX MNXR106300. Closed in the default model.
- arachidonate [extracellular] + HCO3- [cytosol] + S-glutathionyl-2-4-dinitrobenzene [cytosol] <=> arachidonate [cytosol] + HCO3- [extracellular] + S-glutathionyl-2-4-dinitrobenzene [extracellular]. MAR06124, encoded by SLCO1B1. PMID 14579113, 11076396. MetaNetX MNXR106116.
- arachidonate [cytosol] + ATP [cytosol] + H2O [cytosol] => ADP [cytosol] + arachidonate [extracellular] + H+ [cytosol] + Pi [cytosol]. MAR00411, encoded by ABCA1. PMID 16858612. MetaNetX MNXR105486.
- 0.0001 (10Z)-heptadecenoic acid + 0.0023 (11Z,14Z)-eicosadienoic acid + 0.0003 (11Z,14Z,17Z)-eicosatrienoic acid + 0.0002 (13Z)-eicosenoic acid + 0.003 (13Z)-octadecenoic acid + 0.0001 (13Z,16Z)-docosadienoic acid + 0.0001 (4Z,7Z,10Z,13Z,16Z)-DPA + 0.0001 (6Z,9Z)-octadecadienoic acid + 0.0001 (6Z,9Z,12Z,15Z,18Z)-TPA + 0.0001 (6Z,9Z,12Z,15Z,18Z,21Z)-THA + 0.0001 (7Z)-octadecenoic acid + 0.0004 (7Z)-tetradecenoic acid + 0.0023 (9E)-tetradecenoic acid + 0.0001 (9Z,12Z,15Z,18Z)-TTA + 0.0001 (9Z,12Z,15Z,18Z,21Z)-TPA + 0.0001 10,13,16,19-docosatetraenoic acid + 0.0001 10,13,16-docosatriynoic acid + 0.0001 12,15,18,21-tetracosatetraenoic acid + 0.0001 13,16,19-docosatrienoic acid + 0.0045 7-palmitoleic acid + 0.0002 8,11-eicosadienoic acid + 0.001 9-eicosenoic acid + 0.0037 9-heptadecylenic acid + 0.0008 adrenic acid + 0.0051 arachidonate + 0.0002 behenic acid + 0.0001 cerotic acid + 0.0001 cis-cetoleic acid + 0.0002 cis-erucic acid + 0.0046 cis-gondoic acid + 0.0204 cis-vaccenic acid + 0.0012 DHA + 0.0021 dihomo-gamma-linolenate + 0.0009 DPA + 0.0009 eicosanoate + 0.0001 elaidate + 0.0009 EPA + 0.0005 gamma-linolenate + 0.0001 henicosanoic acid + 0.0061 lauric acid + 0.0001 lignocerate + 0.1573 linoleate + 0.0073 linolenate + 0.0001 margaric acid + 0.0001 mead acid + 0.035 myristic acid + 0.0001 nervonic acid + 0.0001 nonadecylic acid + 0.383 oleate + 0.0004 omega-3-arachidonic acid + 0.2478 palmitate + 0.0395 palmitolate + 0.0039 pentadecylic acid + 0.0001 physeteric acid + 0.0613 stearate + 0.0001 stearidonic acid + 0.0001 tricosanoic acid + 0.0001 tridecylic acid + 0.0001 ximenic acid => NEFA blood pool out in the extracellular. MAR00016, no gene assigned. Closed in the default model.
- arachidonate [extracellular] => arachidonate [cytosol]. MAR00408, encoded by SLC27A6 or FABP3 or SLC27A1 or CD36 or SLC27A3 or FABP2 or FABP1 or FABP7 or FABP5 or SLC27A4 or FABP6 or FABP4 or FABP12 or FABP9. PMID 12883891, 12856180, 11023036, 1554704, 18021224, 4553030, 793184, 8725559, 8781017, 12739169. MetaNetX MNXR95918. Closed in the default model.
- arachidonate [cytosol] <=> arachidonate [nucleus]. MAR00984, no gene assigned.
- arachidonate [cytosol] => arachidonate [endoplasmic reticulum]. Intracellular Transport, no gene assigned. MetaNetX MNXR95918. Closed in the default model.
- arachidonate [cytosol] + ATP [cytosol] + H2O [cytosol] => ADP [cytosol] + arachidonate [peroxisome] + H+ [cytosol] + Pi [cytosol]. ATP-Binding Cassette (ABC) Tcdb:3.A.1.203.3, encoded by ABCD1. PMID 18619829. MetaNetX MNXR105486.
- arachidonate [cytosol] + L-carnitine [endoplasmic reticulum] => arachidonate [endoplasmic reticulum] + L-carnitine [cytosol]. Utilized Transport, no gene assigned. PMID 17466261. MetaNetX MNXR106317. Closed in the default model.
- L-carnitine [cytosol] => L-carnitine [extracellular]. MAR08676, encoded by SLC22A4 or SLC22A5. MetaNetX MNXR96910. Closed in the default model.